Organism: Bos taurus
Category: Metabolic

## Description
A triglyceride (TG, triacylglycerol, TAG, or triacylglyceride) is an ester derived from glycerol and three fatty acids. Triglycerides are the main constituents of body fat in humans and other animals, as well as vegetable fat. They are also present in the blood to enable the bidirectional transference of adipose fat and blood glucose from the liver, and are a major component of human skin oils (Wikipedia). De novo biosynthesis of triglycerides is also known as the phosphatidic acid pathway, and it is mainly associated with the liver and adipose tissue. All membrane-localized enzymes are coloured dark green in the image. First, dihydroxyacetone phosphate (or glycerone phosphate) from glycolysis is used by the cytosolic enzyme glycerol-3-phosphate dehydrogenase [NAD(+)] to synthesize sn-glycerol 3-phosphate. Second, the mitochondrial outer membrane enzyme glycerol-3-phosphate acyltransferase esterifies an acyl-group to the sn-1 position of sn-glycerol 3-phosphate to form 1-acyl-sn-glycerol 3-phosphate (lysophosphatidic acid or LPA). The next three steps are localized to the endoplasmic reticulum membrane. The enzyme 1-acyl-sn-glycerol-3-phosphate acyltransferase converts LPA into phosphatidic acid (1,2-diacyl-sn-glycerol 3-phosphate) by esterifying an acyl-group to the sn-2 position of the glycerol backbone. Next, magnesium-dependent phosphatidate phosphatase catalyzes the conversion of phosphatidic acid into diacylglycerol. Last, the enzyme diacylglycerol O-acyltransferase synthesizes triacylglycerol from diacylglycerol and a fatty acyl-CoA.

## Reactions
1. NADH + Dihydroxyacetone phosphate + Hydrogen Ion => NAD + Glycerol 3-phosphate; catalysed by Glycerol-3-phosphate dehydrogenase [NAD(+)], cytoplasmic (GPD1)
2. Octanoyl-CoA + Glycerol 3-phosphate => Coenzyme A + LPA(8:0/0:0); catalysed by Dihydroxyacetone phosphate acyltransferase (GNPAT)
3. Transport: LPA(8:0/0:0) [Mitochondrial Outer Membrane] => LPA(8:0/0:0) [Endoplasmic Reticulum Membrane]
4. LPA(8:0/0:0) + Heptadecanoyl-CoA => Coenzyme A + PA(8:0/17:0); catalysed by 1-acyl-sn-glycerol-3-phosphate acyltransferase alpha (AGPAT1)
5. Water + PA(8:0/17:0) => Phosphate + DG(8:0/17:0/0:0); catalysed by Lipin 1 (LPIN1)
6. Isohexadecanoyl-CoA + DG(8:0/17:0/0:0) => Coenzyme A + TG(8:0/17:0/i-16:0); catalysed by Diacylglycerol O-acyltransferase 1 (DGAT1)

## Linked pathways
Glycolysis via Dihydroxyacetone phosphate

## Proteins
Glycerol-3-phosphate dehydrogenase [NAD(+)], cytoplasmic (GPD1, Q5EA88); Dihydroxyacetone phosphate acyltransferase (GNPAT, A4IF87); Lipin 1 (LPIN1, E1BPE8); Diacylglycerol O-acyltransferase 1 (DGAT1, Q8MK44); 1-acyl-sn-glycerol-3-phosphate acyltransferase alpha (AGPAT1, Q95JH2)

## Metabolites
Coenzyme A; DG(8:0/17:0/0:0); Dihydroxyacetone phosphate; Glycerol 3-phosphate; Heptadecanoyl-CoA; Hydrogen Ion; Isohexadecanoyl-CoA; LPA(8:0/0:0); NAD; NADH; Octanoyl-CoA; PA(8:0/17:0); Phosphate; TG(8:0/17:0/i-16:0); Water

Pathway: De Novo Triacylglycerol Biosynthesis TG(8:0/17:0/i-16:0) (SMP0110160, PW111203)